A KEGG organism pathway
Organism: Jeongeupia sp. USM3 (Prokaryotes > Bacteria > Betaproteobacteria > Jeongeupia)
The steps and any description are KEGG's general ones. This genome's genes are matched to them by orthology.
Only part of this genome's gene assignments is listed here.

[Genes]
* BJP62_11465: phospho-N-acetylmuramoyl-pentapeptide-transferase [K01000; EC 2.7.8.13]
* BJP62_16080: alanine racemase [K01775; EC 5.1.1.1]
* BJP62_11490: D-alanine--D-alanine ligase [K01921; EC 6.3.2.4]
* BJP62_11460: UDP-N-acetylmuramoyl-tripeptide--D-alanyl-D-alanine ligase [K01929; EC 6.3.2.10]
* BJP62_11480: undecaprenyldiphospho-muramoylpentapeptide beta-N-acetylglucosaminyltransferase [K02563; EC 2.4.1.227]
* BJP62_11080: D-alanyl-D-alanine carboxypeptidase [K07260; EC 3.4.17.14]

This pathway is Vancomycin resistance - Jeongeupia sp. USM3.
KEGG pathway jeu01502
Class: Human Diseases > Drug resistance: antimicrobial
